Reactions with no subsystem in Homo sapiens
Subsystem of Th17_Cell_SpecificModel (HelikarLab/COMO), a genome-scale metabolic model of Homo sapiens. It holds 2 reactions.

1. phosphoribosylaminoimidazole carboxylase / phosphoribosylaminoimidazolesuccinocarboxamide synthase
   5-Amino-1-(5-Phospho-D-Ribosyl)Imidazole + L-Aspartate + Adenosine Triphosphate + Carbon Dioxide <-> (S)-2-[5-Amino-1-(5-Phospho-D-Ribosyl)Imidazole-4-Carboxamido]Succinate + Adenosine Diphosphate + 3 Proton + Orthophosphate  (cytoplasm)

2. Biomass Reaction
   0.39656 L-Alanine + 0.011499 Lysophosphatidic Acid + 0.048664 Adenosine Monophosphate + 0.32572 L-Arginine + 0.21541 L-Asparagine + 0.28276 L-Aspartate + 25.1735 Adenosine Triphosphate + 0.020931 Cholesterol + 0.042373 Cytidine 5'-Monophosphate + 0.12715 L-Cysteine + 0.0036682 Diglyceride + 0.021495 Deoxyadenosine Monophosphate + 0.014937 Deoxycytidylic Acid + 0.014937 Dgmp + 0.021495 Deoxythymidine-5'-Phosphate + 0.52803 D-Glucose 6-Phosphate + 0.28044 L-Glutamine + 0.42443 L-Glutamate + 0.36695 Glycine + 0.043711 Guanosine-5'-Monophosphate + 25.1735 Water + 0.0048508 Hexadecanoate (N-C16:0) + 0.0012223 Hexadecenoate (N-C16:1) + 0.15386 L-Histidine + 0.25953 L-Isoleucine + 0.58061 L-Leucine + 0.35185 L-Lysine + 0.12657 L-Methionine + 0.0047367 Octadecanoate (N-C18:0) + 0.0038531 Octadecenoate (N-C18:1) + 0.0037417 1-Phosphatidyl-1D-Myo-Inositol + 0.031527 Phosphatidylcholine + 0.021107 Phosphatidylethanolamine + 0.008918 Phosphatidylglycerol + 0.21425 L-Phenylalanine + 0.34663 L-Proline + 0.0010247 Phosphatidylserine + 0.47668 L-Serine + 0.0070497 Sphingomyelin + 0.0027424 Triglyceride + 0.30366 L-Threonine + 0.069674 L-Tryptophan + 0.0013616 Tetradecanoic Acid + 0.15619 L-Tyrosine + 0.046025 Uridine-5'-Monophosphate + 0.34721 L-Valine -> 25.1735 Adenosine Diphosphate + 25.1735 Proton + 25.1735 Orthophosphate  (cytoplasm)